One subsystem of AGORA2 Bacillus cereus AH676, a genome-scale metabolic model of Bacillus cereus AH676, version 2.01: 4 reactions and 1 gene.

- H2O + O2 + Paraxanthine → 1,7-Dimethyluric acid + Hydrogen peroxide in the cytosol. 1,7-dimethylxanthine:oxygen oxidoreductase, encoded by WP_000940069.1.
- 1-Methylxanthine + H2O + O2 → 1-Methyluric acid + Hydrogen peroxide in the cytosol. 1-methylxanthine:oxygen oxidoreductase, encoded by WP_000940069.1.
- 3,7-Dimethylxanthine + H2O + O2 → 3,7-Dimethyluric acid + Hydrogen peroxide in the cytosol. 3,7-dimethylxanthine:oxygen oxidoreductase, encoded by WP_000940069.1.
- 7-Methylxanthine + H2O + O2 → 7-Methyluric acid + Hydrogen peroxide in the cytosol. 7-methylxanthine:oxygen oxidoreductase, encoded by WP_000940069.1.

Subsystem: Caffeine metabolism